Cardiolipin Biosynthesis CL(20:4(5Z,8Z,11Z,14Z)/16:0/20:3(11Z,14Z,17Z)/22:5(7Z,10Z,13Z,16Z,19Z)) (SMP0681976)

Organism: Rattus norvegicus
Category: Metabolite Pathway / Metabolic

Summary:
Cardiolipin (CL) is an important component of the inner mitochondrial membrane where it constitutes about 20% of the total lipid composition. It is essential for the optimal function of numerous enzymes that are involved in mitochondrial energy metabolism (Wikipedia). Cardiolipin biosynthesis occurs mainly in the mitochondria, but there also exists an alternative synthesis route for CDP-diacylglycerol that takes place in the endoplasmic reticulum. This second route may supplement this pathway. All membrane-localized enzymes are coloured dark green in the image. First, dihydroxyacetone phosphate (or glycerone phosphate) from glycolysis is used by the cytosolic enzyme glycerol-3-phosphate dehydrogenase [NAD(+)] to synthesize sn-glycerol 3-phosphate. Second, the mitochondrial outer membrane enzyme glycerol-3-phosphate acyltransferase esterifies an acyl-group to the sn-1 position of sn-glycerol 3-phosphate to form 1-acyl-sn-glycerol 3-phosphate (lysophosphatidic acid or LPA). Third, the enzyme 1-acyl-sn-glycerol-3-phosphate acyltransferase converts LPA into phosphatidic acid (PA or 1,2-diacyl-sn-glycerol 3-phosphate) by esterifying an acyl-group to the sn-2 position of the glycerol backbone. PA is then transferred to the inner mitochondrial membrane to continue cardiolipin synthesis. Fourth, magnesium-dependent phosphatidate cytidylyltransferase catalyzes the conversion of PA into CDP-diacylglycerol. Fifth, CDP-diacylglycerol--glycerol-3-phosphate 3-phosphatidyltransferase synthesizes phosphatidylglycerophosphate (PGP). Sixth, phosphatidylglycerophosphatase and protein-tyrosine phosphatase dephosphorylates PGP to form phosphatidylglycerol (PG). Last, cardiolipin synthase catalyzes the synthesis of cardiolipin by transferring a phosphatidyl group from a second CDP-diacylglycerol to PG. It requires a divalent metal cation cofactor.

References:
PMID 15057822, PMID 22673903, PMID 15489334, PMID 15632090